lane122s000545_shovill (franciscozorrilla/soil_auxo): Membrane bioenergetics
Organism: an organism or community that the file does not name
6 reactions and 19 genes.
The model file names no subsystems; reactions are grouped by the subsystem or pathway that their identifiers have in BiGG, VMH, KEGG or MetaCyc, so a group may be only a fragment of its pathway.

reaction | equation | compartment | EC | gene rule | PMID
FMNRy: FMN reductase  NADPH dependent | FMN C17H19N4O9P + H+ + Nicotinamide adenine dinucleotide phosphate - reduced -> Flavin mononucleotide reduced C17H21N4O9P + Nicotinamide adenine dinucleotide phosphate | cytosol | - | contig00002_733 | -
HEMEOS_1: Heme O synthase | Farnesyl diphosphate + H2O + Protoheme -> Heme O C49H56FeN4O5 + Diphosphate | cytosol | 2.5.1.- | contig00003_332 or contig00003_630 | -
CYTB_B2: Menaquinol oxidase  71 protons | 2 H+ [cytosol] + Menaquinol 7 [cytosol] + 0.5 O2 [cytosol] -> H2O [cytosol] + 2 H+ [extracellular space] + Menaquinone 7 [cytosol] | several | - | (contig00001_27 and contig00001_28) or (contig00002_798 and contig00002_799) | -
NADH4: NADH dehydrogenase  Menaquinone 7  no proton | H+ + Menaquinone 7 + Nicotinamide adenine dinucleotide - reduced -> Menaquinol 7 + Nicotinamide adenine dinucleotide | cytosol | - | contig00002_114 or contig00002_124 or contig00003_354 | -
CYTB_B3: Menauinol oxidase  72 protons | 4 H+ [cytosol] + Menaquinol 7 [cytosol] + 0.5 O2 [cytosol] -> H2O [cytosol] + 4 H+ [extracellular space] + Menaquinone 7 [cytosol] | several | - | contig00002_736 and contig00002_737 and contig00002_738 and contig00002_739 | -
NTR3B: Nitrate reductase | 2 H+ [cytosol] + Menaquinol 7 [cytosol] + Nitrate [cytosol] -> H2O [cytosol] + 2 H+ [extracellular space] + Menaquinone 7 [cytosol] + Nitrite [cytosol] | several | - | (contig00004_166 and contig00004_167) or (contig00002_651 and contig00002_652 and contig00002_653) | -